43142 (SBRG/Pseudomonas_putida_GEMs): Transport
Organism: an organism or community that the file does not name
49 reactions and 28 genes.
The model file names no subsystems; reactions are grouped by the subsystem or pathway that their identifiers have in BiGG, VMH, KEGG or MetaCyc, so a group may be only a fragment of its pathway.

1. 3 oxoadipate transport e (3OXOADPt_ex_)
   3-Oxoadipate [extracellular space] ⇌ 3-Oxoadipate [compartment p]

2. 3 oxoadipate MFS transporter (3OXOADPt_pp_)
   3-Oxoadipate [compartment p] + H+ [compartment p] ⇌ 3-Oxoadipate [cytosol] + H+ [cytosol]
   Genes: PP_1378

3. 3 4 dihidroxy benzoate reversible trasporter via proton symport (3_4DHBZ1t_pp_)
   3,4-Dihydroxybenzoate [compartment p] + H+ [compartment p] ⇌ 3,4-Dihydroxybenzoate [cytosol] + H+ [cytosol]
   Genes: PP_1376

4. 2 aminoethylphosphonate outer membrane transporter periplasm (AEPtpp)
   2-Aminoethylphosphonate [extracellular space] ⇌ 2-Aminoethylphosphonate [compartment p]

5. Cytochrome c peroxidase (CCPpp), EC 1.11.1.5
   2 Ferrocytochrome c [cytosol] + Hydrogen peroxide [compartment p] → 2 Ferricytochrome c [cytosol] + 2 H2O [compartment p]
   Genes: PP_2943 or 31800_01461 or 31800_02760

6. Choline sulfate transport difusion (CHOLS_ex_)
   Choline sulfate [extracellular space] ⇌ Choline sulfate [compartment p]

7. CO transporter via diffusion (COtpp)
   Carbon monoxide [cytosol] ⇌ Carbon monoxide [compartment p]
   Genes: PP_s0001

8. CO transporter via diffusion (COtex)
   Carbon monoxide [compartment p] ⇌ Carbon monoxide [extracellular space]
   Genes: PP_s0001

9. copper transport in via permease no H (CUtpp)
   Cu+ [compartment p] → Cu+ [cytosol]

10. D methionine transport via diffusion extracellular to periplasm (DMETtex)
   D-Methionine [extracellular space] ⇌ D-Methionine [compartment p]

11. DsbA protein reoxidation reaction aerobic (DSBAO1)
   Periplasmic protein disulfide isomerase I (reduced) [compartment p] + Ubiquinone-8 [cytosol] → Periplasmic protein disulfide isomerase I (oxidized) [compartment p] + Ubiquinol-8 [cytosol]
   Genes: (PP_0127 and PP_0190) or (PP_0127 and PP_0809)

12. glycine transport via ABC system (GLYabcpp)
   ATP [cytosol] + Glycine [compartment p] + H2O [cytosol] → ADP [cytosol] + Glycine [cytosol] + H+ [cytosol] + Phosphate [cytosol]
   Genes: PP_1297 and PP_1299 and PP_1300 and PP_1298

13. Diphosphate transporter periplasm (PPItex)
   Diphosphate [extracellular space] ⇌ Diphosphate [compartment p]
   Genes: PP_0037

14. Quinate transport via diffusion extracellular to periplasm (QUINtex)
   Quinate [extracellular space] ⇌ Quinate [compartment p]
   Genes: PP_3570

15. 4 hydroxy benzoate reversible transport via proton symport periplasm (UHBZ1t_pp_)
   4-Hydroxybenzoate [compartment p] + H+ [compartment p] ⇌ 4-Hydroxybenzoate [cytosol] + H+ [cytosol]
   Genes: PP_1376

16. Phosphate transport via ABC system (PIabc), EC 3.6.3.27
   ATP [cytosol] + H2O [cytosol] + Phosphate [extracellular space] → ADP [cytosol] + H+ [cytosol] + 2 Phosphate [cytosol]
   Genes: PP_2659 or PP_5326

17. Putrescine transport via ABC system (PTRCabc), EC 3.6.3.31
   ATP [cytosol] + H2O [cytosol] + Putrescine [extracellular space] → ADP [cytosol] + H+ [cytosol] + Phosphate [cytosol] + Putrescine [cytosol]
   Genes: PP_0411 or PP_1484 or PP_1722 or PP_3817 or PP_5179

18. Heme transport via ABC system (HEMEti), EC 3.6.3.41
   ATP [cytosol] + H2O [cytosol] + Protoheme [extracellular space] → ADP [cytosol] + H+ [cytosol] + Protoheme [cytosol] + Phosphate [cytosol]
   Genes: PP_4327

19. Molybdate transport via ABC system (MOBDabc), EC 3.6.3.29
   ATP [cytosol] + H2O [cytosol] + Molybdate [extracellular space] → ADP [cytosol] + H+ [cytosol] + Molybdate [cytosol] + Phosphate [cytosol]
   Genes: PP_3830

20. Sulfate transport via ABC system (SULabc), EC 3.6.3.25
   ATP [cytosol] + H2O [cytosol] + Sulfate [extracellular space] → ADP [cytosol] + H+ [cytosol] + Phosphate [cytosol] + Sulfate [cytosol]
   Genes: PP_5168 or PP_5137

21. 2obut_Transport
   2_Oxobutanoate [extracellular space] → 2-Oxobutanoate [cytosol]

22. f6p_Transport
   D Fructose 6 phosphate [extracellular space] → D-Fructose 6-phosphate [cytosol] Closed in the default model.

23. g1p_Transport
   D Glucose 1 phosphate [extracellular space] → D-Glucose 1-phosphate [cytosol] Closed in the default model.

24. g6p_Transport
   D Glucose 6 phosphate [extracellular space] → D-Glucose 6-phosphate [cytosol] Closed in the default model.

25. glx_Transport
   Glyoxylate [extracellular space] → Glyoxylate [cytosol] Closed in the default model.

26. malt_Transport
   Maltose [extracellular space] → Maltose [cytosol] Closed in the default model.

27. malttr_Transport
   Maltotriose [extracellular space] ⇌ Maltotriose [cytosol]

28. thymd_Transport
   Thymidine [extracellular space] → Thymidine [cytosol]

29. tre_Transport
   Trehalose [extracellular space] → Trehalose [cytosol] Closed in the default model.

30. inost_Transport
   myo_Inositol [extracellular space] → Myo-Inositol [cytosol]

31. lcts_Transport
   Lactose [extracellular space] → Lactose [cytosol]

32. citac_Transport
   Citraconate [extracellular space] → Citraconate [cytosol] Closed in the default model.

33. citm_Transport
   Citramalate [extracellular space] → Citramalate [cytosol] Closed in the default model.

34. asp__D_Transport
   D-Aspartate [extracellular space] → D-Aspartate [cytosol]

35. h4but_Transport
   4-hydroxybutyrate [extracellular space] → 4-hydroxybutyrate [cytosol] Closed in the default model.

36. Dextrin transport in via proton symport (DEXTRINt2)
   Dextrin [extracellular space] + H+ [extracellular space] → Dextrin [cytosol] + H+ [cytosol] Closed in the default model.

37. tartr__M_Transport
   Meso Tartaric acid [extracellular space] → Meso Tartaric acid [cytosol] Closed in the default model.

38. malon_Transport
   Malonate [extracellular space] → Malonate [cytosol] Closed in the default model.

39. Tricarballylate transport into periplasm (TCBt2ex)
   Tricarballylate [extracellular space] → Tricarballylate [compartment p]

40. Tricarballylate transport in via proton symport (TCBt2pp)
   H+ [compartment p] + Tricarballylate [compartment p] → H+ [cytosol] + Tricarballylate [cytosol]
   Genes: CitA

41. Dipeptide transport via ABC system ala-gly (ALAGLYtr)
   L-alanylglycine [extracellular space] + ATP [cytosol] + H2O [cytosol] → ADP [cytosol] + L-alanylglycine [cytosol] + H+ [cytosol] + Phosphate [cytosol]
   Genes: USA300HOU_RS03930

42. Dipeptide transport via ABC system  gly asp (DIPEPabc13)
   ATP [cytosol] + Gly asp L [extracellular space] + H2O [cytosol] ⇌ ADP [cytosol] + Gly asp L [cytosol] + H+ [cytosol] + Phosphate [cytosol]
   Genes: USA300HOU_RS03930

43. Dipeptide transport via ABC system  gly glu (DIPEPabc10)
   ATP [cytosol] + Gly glu L [extracellular space] + H2O [cytosol] ⇌ ADP [cytosol] + Gly glu L [cytosol] + H+ [cytosol] + Phosphate [cytosol]
   Genes: USA300HOU_RS03930

44. ad_Transport
   acetamide [extracellular space] → Acetamide [cytosol]

45. cellb_Transport
   Cellobiose [extracellular space] → Cellobiose [cytosol]

46. melib_Transport
   Melibiose [extracellular space] → Melibiose [cytosol]

47. glyc2p_Transport
   Glycerol 2 phosphate [extracellular space] → Glycerol 2-phosphate [cytosol] Closed in the default model.

48. acglu_Transport
   N AcetylL glutamate [extracellular space] → N-Acetyl-L-glutamate [cytosol] Closed in the default model.

49. Dipeptide transport via ABC system  gly pro L (DIPEPabc14)
   ATP [cytosol] + Gly pro L [extracellular space] + H2O [cytosol] ⇌ ADP [cytosol] + Gly pro L [cytosol] + H+ [cytosol] + Phosphate [cytosol]